Cardiolipin Biosynthesis CL(20:3(11Z,14Z,17Z)/18:0/22:6(4Z,7Z,10Z,13Z,16Z,19Z)/16:0) (SMP0318798)

Organism: Mus musculus
Category: Metabolite Pathway / Metabolic

Reactions among these elements
1. Dihydroxyacetone phosphate + NADH => Glycerol 3-phosphate + NAD; enzyme: Glycerol-3-phosphate dehydrogenase [NAD(+)], cytoplasmic (Gpd1)

Proteins
Glycerol-3-phosphate dehydrogenase [NAD(+)], cytoplasmic (Gpd1, P13707); Glycerol-3-phosphate dehydrogenase [NAD(+)], cytoplasmic (Gpd1, Q5DTS5); 1-Acyl-sn-glycerol-3-phosphate acyltransferase epsilon (Agpat5, Q9D1E8); 1-acyl-sn-glycerol-3-phosphate acyltransferase epsilon (Agpat5, Q8CGN6); Phosphatidate cytidylyltransferase 2 (Cds2, Q99L43); Phosphatidate cytidylyltransferase 2 (Cds2, Q6NSU1); CDP-diacylglycerol--glycerol-3-phosphate 3-phosphatidyltransferase, mitochondrial (Pgs1, Q8BHF7); CDP-diacylglycerol--glycerol-3-phosphate 3-phosphatidyltransferase, mitochondrial (Pgs1, Q8R4R7); Phosphatidylglycerophosphatase and protein-tyrosine phosphatase 1 (Ptpmt1, Q66GT5); Phosphatidylglycerophosphatase and protein-tyrosine phosphatase 1 (Ptpmt1, Q9D622); Glycerol-3-phosphate acyltransferase; Cardiolipin synthase

Genes in the diagram
Gpam, Crls1

Metabolites
CDP-DG(22:6(4Z,7Z,10Z,13Z,16Z,19Z)/16:0); Coenzyme A; Cytidine monophosphate; Cytidine triphosphate; Dihydroxyacetone phosphate; Eicosatrienoyl-CoA; Glycerol 3-phosphate; Hydrogen Ion; NAD; NADH; PG(16:0/16:0); Phosphate; Pyrophosphate; Stearoyl-CoA; Water

Summary
Cardiolipin (CL) is an important component of the inner mitochondrial membrane where it constitutes about 20% of the total lipid composition. It is essential for the optimal function of numerous enzymes that are involved in mitochondrial energy metabolism (Wikipedia). Cardiolipin biosynthesis occurs mainly in the mitochondria, but there also exists an alternative synthesis route for CDP-diacylglycerol that takes place in the endoplasmic reticulum. This second route may supplement this pathway. All membrane-localized enzymes are coloured dark green in the image. First, dihydroxyacetone phosphate (or glycerone phosphate) from glycolysis is used by the cytosolic enzyme glycerol-3-phosphate dehydrogenase [NAD(+)] to synthesize sn-glycerol 3-phosphate. Second, the mitochondrial outer membrane enzyme glycerol-3-phosphate acyltransferase esterifies an acyl-group to the sn-1 position of sn-glycerol 3-phosphate to form 1-acyl-sn-glycerol 3-phosphate (lysophosphatidic acid or LPA). Third, the enzyme 1-acyl-sn-glycerol-3-phosphate acyltransferase converts LPA into phosphatidic acid (PA or 1,2-diacyl-sn-glycerol 3-phosphate) by esterifying an acyl-group to the sn-2 position of the glycerol backbone. PA is then transferred to the inner mitochondrial membrane to continue cardiolipin synthesis. Fourth, magnesium-dependent phosphatidate cytidylyltransferase catalyzes the conversion of PA into CDP-diacylglycerol. Fifth, CDP-diacylglycerol--glycerol-3-phosphate 3-phosphatidyltransferase synthesizes phosphatidylglycerophosphate (PGP). Sixth, phosphatidylglycerophosphatase and protein-tyrosine phosphatase dephosphorylates PGP to form phosphatidylglycerol (PG). Last, cardiolipin synthase catalyzes the synthesis of cardiolipin by transferring a phosphatidyl group from a second CDP-diacylglycerol to PG. It requires a divalent metal cation cofactor.

References
PMID 3027100, PMID 3755721, PMID 3015943, PMID 1721057, PMID 16682971, PMID 16141072